Primary amine metabolism in Escherichia coli MS 196 1
Subsystem of AGORA2 Escherichia coli MS 196 1, a genome-scale metabolic model of Escherichia coli MS 196 1, version 2.01. It holds 3 reactions and 4 genes.

1. Octopamine hydro-lyase (deaminating)
   p-Hydroxyphenylethanolamine <-> (4-hydroxyphenyl)acetaldehyde + Ammonium  (cytosol)
   Genes: HMPREF9551_RS10070 or WP_001319848.1

2. NADH:trimethylamine-N-oxide oxidoreductase, irreversible
   FAD + H2O + trimethylamine -> FADH2 + H+ + Trimethylamine N-oxide  (cytosol)
   Genes: HMPREF9551_RS00630 or HMPREF9551_RS02470

3. NADH:trimethylamine-N-oxide oxidorductase, irreversible
   2 H+ + NADH + Trimethylamine N-oxide -> H2O + NAD+ + trimethylamine  (cytosol)
   Genes: HMPREF9551_RS00630 or HMPREF9551_RS02470